SRR9222338.asm1 (Gibbons-Lab/2021_microbiome_course_data): Starch and sucrose metabolism
Organism: an organism or community that the file does not name
13 reactions and 11 genes.
The model file names no subsystems; reactions are grouped by the subsystem or pathway that their identifiers have in BiGG, VMH, KEGG or MetaCyc, so a group may be only a fragment of its pathway.

reaction | equation | compartment | EC | gene rule | PMID
BGLA: Beta-glucosidase | Cellobiose + H2O <=> 2 D-Glucose | cytosol | 3.2.1.21, 3.2.1.74 | k79_129_22 | -
MAL6PG: Maltose 6  phosphate glucosidase | H2O + Maltose 6'-phosphate <=> D-Glucose 6-phosphate + D-Glucose | cytosol | 3.2.1.122 | - | -
BGLK: Beta-glucoside kinase | ATP + Cellobiose + H2O => ADP + D-Glucose 6-phosphate + D-Glucose + H+ | cytosol | - | k79_3845_84 | -
GLCS3_1: Glycogen synthase  ADPGlc   4 units | 4 ADPglucose => 4 ADP + Glycogen 4 units linear glucan + 4 H+ | cytosol | - | k79_16_2 | -
GLBRAN3: 1 4 alpha glucan branching enzyme  glyg4n   bglyg4n | Glycogen 4 units linear glucan => Branching glycogen 4 units | cytosol | - | k79_2448_1 | -
GLCP4: Glycogen phosphorylase  4 units | Branching glycogen 4 units + 4 Phosphate => 4 D-Glucose 1-phosphate | cytosol | - | k79_16_1 | -
GLCP3: Glycogen phosphorylase  4 units | Glycogen 4 units linear glucan + 4 Phosphate => 4 D-Glucose 1-phosphate | cytosol | - | k79_16_1 | -
MAK: RXN-12960 | ATP + Maltose <=> ADP + H+ + Alpha-maltose 1-phosphate | cytosol | - | k79_94_25 | -
MALTT: Maltosyltransferase  4 units specific | 2 Alpha-maltose 1-phosphate => Glycogen 4 units linear glucan + 2 Phosphate | cytosol | - | - | -
MALT: Alpha glucosidase | H2O + Maltose => 2 D-Glucose | cytosol | 3.2.1.20 | k79_2369_1 or k79_3779_2 or k79_94_25 | -
MPL: Maltose phosphorylase | Maltose + Phosphate => Beta D Glucose 1 phosphate + D-Glucose | cytosol | 2.4.1.8 | k79_182_1 | -
PGMT_2 | Beta D Glucose 1 phosphate => D-Glucose 6-phosphate | cytosol | - | k79_4203_22 | -
PEPA: MNXR86162 | Maltose + Phosphate => H2O + Maltose 6'-phosphate | cytosol | - | k79_2109_2 | -